Selenoamino acid metabolism in an organism or community that the file does not name
Subsystem of SRR9205796.asm1 (Gibbons-Lab/2021_microbiome_course_data), a genome-scale metabolic model of an organism or community that the file does not name. It holds 6 reactions and 6 genes.
The model file names no subsystems; reactions are grouped by the subsystem or pathway that their identifiers have in BiGG, VMH, KEGG or MetaCyc, so a group may be only a fragment of its pathway.

reaction | equation | compartment | EC | gene rule | PMID
Se-Adenosylselenohomocysteine hydrolase | H2O + Se-Adenosylselenohomocysteine => Adenosine + Selenohomocysteine | cytosol | 3.3.1.1 | k141_122_38 | -
Se-Adenosylselenohomocysteine hydrolase | H2O + Se-Adenosylselenohomocysteine <=> Adenosine + Selenohomocysteine | cytosol | 3.3.1.1 | k141_122_38 | -
Selenate adenylyltransferase | ATP + H+ + Selenate => Adenylylselenate + Diphosphate | cytosol | 2.7.7.4 | k141_68_15 or (k141_68_16 and k141_68_17) | -
Adenylyl-selenate kinase | Adenylylselenate + ATP => 3'-Phosphoadenylylselenate + ADP + H+ | cytosol | 2.7.1.25 | k141_68_15 or (k141_68_16 and k141_68_17) | -
O3-Acetyl-L-serine acetate-lyase (adding hydrogen sulfide), cytosol | O-Acetyl-L-serine + Selenide => Acetate + Selenocysteine | cytosol | 2.5.1.47 | k141_59_7 | -
Selenocysteine lyase (nadph) | NADPH + Selenocysteine => L-Alanine + NADP+ + Selenide | cytosol | - | k141_98_5 | -

Genes: k141_59_7, k141_68_15, k141_68_16, k141_68_17, k141_122_38, k141_98_5